1739422.0 (lanl/friendlyNets): Alanine, aspartate and glutamate metabolism
Organism: Streptococcus sp. HMSC065C01
12 reactions and 13 genes.
The model file names no subsystems; reactions are grouped by the subsystem or pathway that their identifiers have in BiGG, VMH, KEGG or MetaCyc, so a group may be only a fragment of its pathway.

- H2O + 2 ATP + CO2 + NH3 -> Carbamoylphosphate + 2 ADP + Phosphate + 3 H+ in the cytosol. Carbon-dioxide:ammonia ligase (ADP-forming,carbamate-phosphorylating) (EC 6.3.4.16, 6.3.4.16-), encoded by WP_070595585.1.
- H2O + NAD + L-Alanine <-> NADH + NH3 + Pyruvate + H+ in the cytosol. L-Alanine:NAD+ oxidoreductase (deaminating) (EC 1.4.1.1), encoded by WP_070595269.1.
- 2-Oxoglutarate + L-Alanine <-> Pyruvate + L-Glutamate in the cytosol. L-Alanine:2-oxoglutarate aminotransferase (EC 2.6.1.2), encoded by WP_021153766.1.
- L-Glutamine + D-fructose-6-phosphate <-> L-Glutamate + D-Glucosamine phosphate in the cytosol. L-glutamine:D-fructose-6-phosphate isomerase (deaminating) (EC 2.6.1.16), encoded by WP_070594764.1.
- ATP + NH3 + L-Glutamate -> ADP + Phosphate + L-Glutamine + H+ in the cytosol. L-Glutamate:ammonia ligase (ADP-forming) (EC 6.3.1.2), encoded by WP_003016943.1.
- H2O + L-Glutamine -> NH3 + L-Glutamate in the cytosol. L-Glutamine amidohydrolase (EC 3.5.1.2, 3.5.1.38, 6.3.5.4), encoded by WP_070594861.1.
- H2O + NADP + L-Glutamate <-> NADPH + NH3 + 2-Oxoglutarate + H+ in the cytosol. L-Glutamate:NADP+ oxidoreductase (deaminating) (EC 1.4.1.3, 1.4.1.4), encoded by WP_049490821.1 or WP_070588758.1 or WP_070594642.1 or WP_070594359.1.
- 2-Oxoglutarate + L-Aspartate <-> L-Glutamate + Oxaloacetate in the cytosol. L-Aspartate:2-oxoglutarate aminotransferase (EC 2.6.1.1), encoded by WP_003014756.1.
- NADP + 2 L-Glutamate <-> NADPH + 2-Oxoglutarate + L-Glutamine + H+ in the cytosol. L-Glutamate:NADP+ oxidoreductase (transaminating) (EC 1.4.1.13), encoded by WP_070588758.1 or WP_070594642.1 or WP_070594359.1.
- NH3 + Fumarate -> L-Aspartate in the cytosol. L-Aspartate ammonia-lyase (EC 3.5.1.38, 4.3.1.1), no gene assigned.
- ATP + NH3 + L-Aspartate -> L-Asparagine + PPi + AMP + 2 H+ in the cytosol. L-Aspartate:ammonia ligase (AMP-forming) (EC 6.3.1.1, 6.3.5.4), encoded by WP_003005888.1.
- H2O + L-Asparagine -> NH3 + L-Aspartate in the cytosol. L-Asparagine amidohydrolase (EC 3.5.1.1, 3.5.1.38), encoded by WP_070595398.1.